CL_bin_4_pep (JianfengLiu1/Biohydrogen_GEMs_iMeta): Threonine and Lysine Metabolism
Organism: an organism or community that the file does not name
8 reactions and 7 genes.
The model file names no subsystems; reactions are grouped by the subsystem or pathway that their identifiers have in BiGG, VMH, KEGG or MetaCyc, so a group may be only a fragment of its pathway.

1. Aspartate kinase, EC 2.7.2.4
   L-Aspartate + ATP ⇌ 4-Phospho-L-aspartate + ADP  (cytosol)
   Genes: CL_bin_4_GM000793 or CL_bin_4_GM002064
   Rhea 23776, 23777; KEGG R00480; MetaNetX MNXR96085

2. Aspartate-semialdehyde dehydrogenase, EC 1.2.1.11
   L-Aspartate 4-semialdehyde + Nicotinamide adenine dinucleotide phosphate + Phosphate ⇌ 4-Phospho-L-aspartate + H+ + Nicotinamide adenine dinucleotide phosphate - reduced  (cytosol)
   Genes: CL_bin_4_GM000796
   Rhea 24284, 24285; KEGG R02291; MetaNetX MNXR96039

3. Diaminopimelate epimerase, EC 5.1.1.7
   LL-2,6-Diaminoheptanedioate ⇌ Meso-2,6-Diaminoheptanedioate  (cytosol)
   Rhea 15393, 15394; KEGG R02735; MetaNetX MNXR97143

4. Diaminopimelate decarboxylase, EC 4.1.1.20
   Meso-2,6-Diaminoheptanedioate + H+ → CO2 + L-Lysine  (cytosol)
   Genes: CL_bin_4_GM000426
   Rhea 15101, 15102; KEGG R00451; MetaNetX MNXR97141

5. Homoserine dehydrogenase (NADPH), EC 1.1.1.3
   L-Homoserine + Nicotinamide adenine dinucleotide phosphate ⇌ L-Aspartate 4-semialdehyde + H+ + Nicotinamide adenine dinucleotide phosphate - reduced  (cytosol)
   Rhea 15761, 15762; KEGG R01775; MetaNetX MNXR100734

6. Dihydrodipicolinate synthase
   L-Aspartate 4-semialdehyde + Pyruvate → 2,3-Dihydrodipicolinate + 2 H2O + H+  (cytosol)
   Genes: CL_bin_4_GM000795
   Rhea 14845, 14846; MetaNetX MNXR125801

7. Dihydrodipicolinate reductase (NADPH), EC 1.3.1.26
   2,3-Dihydrodipicolinate + H+ + Nicotinamide adenine dinucleotide phosphate - reduced → Nicotinamide adenine dinucleotide phosphate + 2,3,4,5-Tetrahydrodipicolinate  (cytosol)
   Genes: CL_bin_4_GM000794
   MetaNetX MNXR134418

8. Threonine synthase, EC 4.2.3.1
   H2O + O-Phospho-L-homoserine → Phosphate + L-Threonine  (cytosol)
   Genes: CL_bin_4_GM001072
   Rhea 10840, 10841; KEGG R01466; MetaNetX MNXR104846

Genes: CL_bin_4_GM000796, CL_bin_4_GM000793, CL_bin_4_GM002064, CL_bin_4_GM000426, CL_bin_4_GM000794, CL_bin_4_GM000795, CL_bin_4_GM001072